Nucleotide metabolism - Helicobacter pylori 26695
KEGG pathway heo01232
Organism: Helicobacter pylori 26695 (Prokaryotes > Bacteria > Campylobacterota > Helicobacter)
Genes are placed on KEGG's reference pathway by orthology. The organism may not use every step.
Class: Pathway map

Deoxyribonucleotide biosynthesis, ADP/GDP/CDP/UDP => dATP/dGTP/dCTP/dUTP (module M00053, complete in this genome):
Step 1: ADP => dADP. dADP + Thioredoxin disulfide + H2O <=> Thioredoxin + ADP (R02017, EC 1.17.4.1). Catalysed by ribonucleoside-diphosphate reductase alpha chain: C694_03505; ribonucleoside-diphosphate reductase beta chain: nrdF (C694_01845).
Step 2: dADP <=> dATP. ATP + dADP <=> ADP + dATP (R01137, EC 2.7.4.6). Catalysed by nucleoside-diphosphate kinase: ndk (C694_00985).
Step 3: New starting compound: GDP => dGDP. dGDP + Thioredoxin disulfide + H2O <=> GDP + Thioredoxin (R02019, EC 1.17.4.1). Catalysed by ribonucleoside-diphosphate reductase alpha chain: C694_03505; ribonucleoside-diphosphate reductase beta chain: nrdF.
Step 4: dGDP <=> dGTP. ATP + dGDP <=> ADP + dGTP (R01857, EC 2.7.4.6). Catalysed by nucleoside-diphosphate kinase: ndk.
Step 5: New starting compound: CDP => dCDP. dCDP + Thioredoxin disulfide + H2O <=> Thioredoxin + CDP (R02024, EC 1.17.4.1). Catalysed by ribonucleoside-diphosphate reductase alpha chain: C694_03505; ribonucleoside-diphosphate reductase beta chain: nrdF.
Step 6: dCDP <=> dCTP. ATP + dCDP <=> ADP + dCTP (R02326, EC 2.7.4.6). Catalysed by nucleoside-diphosphate kinase: ndk.
Step 7: New starting compound: UDP <=> dUDP. dUDP + Thioredoxin disulfide + H2O <=> Thioredoxin + UDP (R02018, EC 1.17.4.1). Catalysed by ribonucleoside-diphosphate reductase alpha chain: C694_03505; ribonucleoside-diphosphate reductase beta chain: nrdF.
Step 8: dUDP <=> dUTP. ATP + dUDP <=> ADP + dUTP (R02331, EC 2.7.4.6). Catalysed by nucleoside-diphosphate kinase: ndk.

Pyrimidine deoxyribonucleotide biosynthesis, UDP => dTTP (module M00938, complete in this genome):
Step 1: UDP <=> dUDP. Reaction R02018 (C694_03505, nrdF), as in step 7 of module M00053.
Step 2: dUDP <=> dUTP. Reaction R02331 (ndk), as in step 8 of module M00053.
Step 3: dUTP => dUMP. dUTP + H2O <=> dUMP + Diphosphate (R02100, EC 3.6.1.23). Catalysed by dUTP diphosphatase: dut (C694_04430).
Step 4: dUMP => dTMP. 5,10-Methylenetetrahydrofolate + dUMP + NADPH + H+ <=> Tetrahydrofolate + dTMP + NADP+ (R06613, EC 2.1.1.148). Catalysed by thymidylate synthase (FAD): thyX (C694_07940).
Step 5: dTMP => dTDP. ATP + dTMP <=> ADP + dTDP (R02094, EC 2.7.4.9). Catalysed by dTMP kinase: tmk (C694_07630).
Step 6: dTDP <=> dTTP. ATP + dTDP <=> ADP + dTTP (R02093, EC 2.7.4.6). Catalysed by nucleoside-diphosphate kinase: ndk.

Guanine ribonucleotide biosynthesis, IMP => GDP,GTP (module M00050, complete in this genome):
Step 1: IMP => Xanthosine 5'-phosphate. IMP + NAD+ + H2O <=> Xanthosine 5'-phosphate + NADH + H+ (R01130, EC 1.1.1.205). Catalysed by IMP dehydrogenase: C694_04250.
Step 2: Xanthosine 5'-phosphate => GMP. ATP + Xanthosine 5'-phosphate + Ammonia <=> AMP + Diphosphate + GMP (R01230, EC 6.3.5.2). Catalysed by GMP synthase (glutamine-hydrolysing): guaA (C694_02085). Alternatively: ATP + Xanthosine 5'-phosphate + L-Glutamine + H2O <=> AMP + Diphosphate + GMP + L-Glutamate (R01231, EC 6.3.5.2). Catalysed by GMP synthase (glutamine-hydrolysing): guaA.
Step 3: GMP <=> GDP. ATP + GMP <=> ADP + GDP (R00332, EC 2.7.4.8). Catalysed by guanylate kinase: gmk (C694_01625).
Step 4: GDP <=> GTP. ATP + GDP <=> ADP + GTP (R00330, EC 2.7.4.6). Catalysed by nucleoside-diphosphate kinase: ndk.

Pyrimidine ribonucleotide biosynthesis, UMP => UDP/UTP,CDP/CTP (module M00052, complete in this genome):
Step 1: UMP <=> UDP. ATP + UMP <=> ADP + UDP (R00158, EC 2.7.4.22). Catalysed by uridylate kinase: pyrH (C694_03990).
Step 2: UDP <=> UTP. ATP + UDP <=> ADP + UTP (R00156, EC 2.7.4.6). Catalysed by nucleoside-diphosphate kinase: ndk.
Step 3: UTP => CTP. ATP + UTP + Ammonia <=> ADP + Orthophosphate + CTP (R00571, EC 6.3.4.2). Catalysed by CTP synthase: pyrG (C694_01770). Alternatively: ATP + UTP + L-Glutamine + H2O <=> ADP + Orthophosphate + CTP + L-Glutamate (R00573, EC 6.3.4.2). Catalysed by CTP synthase: pyrG.
Step 4: CTP <=> CDP. ATP + CDP <=> ADP + CTP (R00570, EC 2.7.4.6). Catalysed by nucleoside-diphosphate kinase: ndk.

Adenine ribonucleotide biosynthesis, IMP => ADP,ATP (module M00049, complete in this genome):
Step 1: IMP => N6-(1,2-Dicarboxyethyl)-AMP. GTP + IMP + L-Aspartate <=> GDP + Orthophosphate + N6-(1,2-Dicarboxyethyl)-AMP (R01135, EC 6.3.4.4). Catalysed by adenylosuccinate synthase: C694_01290.
Step 2: N6-(1,2-Dicarboxyethyl)-AMP => AMP. N6-(1,2-Dicarboxyethyl)-AMP <=> Fumarate + AMP (R01083, EC 4.3.2.2). Catalysed by adenylosuccinate lyase: C694_05735.
Step 3: AMP <=> ADP. ATP + AMP <=> 2 ADP (R00127, EC 2.7.4.3). Catalysed by adenylate kinase: adk (C694_03195).
Step 4: ADP <=> ATP. ATP + NDP <=> ADP + Nucleoside triphosphate (R00331, EC 2.7.4.6). Catalysed by nucleoside-diphosphate kinase: ndk.

Guanine ribonucleotide degradation, GMP => Urate (module M00959, partly present):
Step 1: GMP => Guanosine. GMP + H2O <=> Guanosine + Orthophosphate (R01227, EC 3.1.3.5). Catalysed by 5'/3'-nucleotidase: surE (C694_04785).
Step 2: Guanosine <=> Guanine. Guanosine + Orthophosphate <=> Guanine + alpha-D-Ribose 1-phosphate (R02147, EC 2.4.2.1). Catalysed by purine-nucleoside phosphorylase: C694_06090.
Step 3: Guanine => Xanthine. Reaction R01676. No gene is listed for this step.
Step 4: Xanthine => Urate. Reaction R02103 or R02107. No gene is listed for this step.

Further reactions:
  IMP => Inosine. IMP + H2O <=> Inosine + Orthophosphate (R01126, EC 3.1.3.5). Catalysed by 5'/3'-nucleotidase: surE.
  AMP => Adenosine. AMP + H2O <=> Adenosine + Orthophosphate (R00183, EC 3.1.3.5). Catalysed by 5'/3'-nucleotidase: surE.
  Inosine <=> Hypoxanthine. Inosine + Orthophosphate <=> Hypoxanthine + alpha-D-Ribose 1-phosphate (R01863, EC 2.4.2.1). Catalysed by purine-nucleoside phosphorylase: C694_06090.
  Adenine <=> AMP. AMP + Diphosphate <=> Adenine + 5-Phospho-alpha-D-ribose 1-diphosphate (R00190, EC 2.4.2.7). Catalysed by adenine phosphoribosyltransferase: C694_02950.
  GMP => IMP. IMP + Ammonia + NADP+ <=> GMP + NADPH + H+ (R01134, EC 1.7.1.7). Catalysed by GMP reductase: C694_04375.
  dGMP => Deoxyguanosine. dGMP + H2O <=> Deoxyguanosine + Orthophosphate (R01968, EC 3.1.3.5). Catalysed by 5'/3'-nucleotidase: surE.
  Deoxyguanosine <=> Guanine. Deoxyguanosine + Orthophosphate <=> Guanine + 2-Deoxy-D-ribose 1-phosphate (R01969, EC 2.4.2.1). Catalysed by purine-nucleoside phosphorylase: C694_06090.
  Guanine => GMP. GMP + Diphosphate <=> Guanine + 5-Phospho-alpha-D-ribose 1-diphosphate (R01229, EC 2.4.2.22). Catalysed by xanthine phosphoribosyltransferase: C694_03775.
  dGMP <=> dGDP. ATP + dGMP <=> ADP + dGDP (R02090, EC 2.7.4.8). Catalysed by guanylate kinase: gmk.
  UMP => Uridine. UMP + H2O <=> Uridine + Orthophosphate (R00963, EC 3.1.3.5). Catalysed by 5'/3'-nucleotidase: surE.
  CMP => Cytidine. CMP + H2O <=> Cytidine + Orthophosphate (R00511, EC 3.1.3.5). Catalysed by 5'/3'-nucleotidase: surE.
  dUMP => dUDP. ATP + dUMP <=> ADP + dUDP (R02098, EC 2.7.4.9). Catalysed by dTMP kinase: tmk.
  dUMP => Deoxyuridine. dUMP + H2O <=> Deoxyuridine + Orthophosphate (R02102, EC 3.1.3.5). Catalysed by 5'/3'-nucleotidase: surE.
  dCMP => Deoxycytidine. dCMP + H2O <=> Deoxycytidine + Orthophosphate (R01664, EC 3.1.3.5). Catalysed by 5'/3'-nucleotidase: surE.
  dCTP => dUTP. dCTP + H2O <=> dUTP + Ammonia (R02325, EC 3.5.4.13). Catalysed by dCTP deaminase: dcd (C694_01890).
  dTMP => Thymidine. dTMP + H2O <=> Thymidine + Orthophosphate (R01569, EC 3.1.3.5). Catalysed by 5'/3'-nucleotidase: surE.
  dTTP => dTMP. dTTP + H2O <=> dTMP + Diphosphate (R11323, EC 3.6.1.-). Catalysed by nucleoside triphosphate pyrophosphatase: C694_06395.
  Adenosine <=> Adenine. Adenosine + Orthophosphate <=> Adenine + alpha-D-Ribose 1-phosphate (R01561, EC 2.4.2.1). Catalysed by purine-nucleoside phosphorylase: C694_06090.
  Xanthine => Xanthosine 5'-phosphate. Xanthosine 5'-phosphate + Diphosphate <=> Xanthine + 5-Phospho-alpha-D-ribose 1-diphosphate (R02142, EC 2.4.2.22). Catalysed by xanthine phosphoribosyltransferase: C694_03775.
  Xanthosine 5'-phosphate => Xanthosine. Xanthosine 5'-phosphate + H2O <=> Xanthosine + Orthophosphate (R02719, EC 3.1.3.5). Catalysed by 5'/3'-nucleotidase: surE.
  Xanthosine <=> Xanthine. Xanthosine + Orthophosphate <=> Xanthine + alpha-D-Ribose 1-phosphate (R02297, EC 2.4.2.1). Catalysed by purine-nucleoside phosphorylase: C694_06090.
  UTP => UMP. UTP + H2O <=> UMP + Diphosphate (R00662, EC 3.6.1.-). Catalysed by nucleoside triphosphate pyrophosphatase: C694_06395.
  CTP => CMP. CTP + H2O <=> CMP + Diphosphate (R00515, EC 3.6.1.-). Catalysed by nucleoside triphosphate pyrophosphatase: C694_06395.
  dIDP <=> dITP. ATP + dIDP <=> ADP + dITP (R03530, EC 2.7.4.6). Catalysed by nucleoside-diphosphate kinase: ndk.
  2'-Deoxyinosine 5'-phosphate => Deoxyinosine. 2'-Deoxyinosine 5'-phosphate + H2O <=> Deoxyinosine + Orthophosphate (R12958, EC 3.1.3.5). Catalysed by 5'/3'-nucleotidase: surE.
  Deoxyinosine <=> Hypoxanthine. Deoxyinosine + Orthophosphate <=> Hypoxanthine + 2-Deoxy-D-ribose 1-phosphate (R02748, EC 2.4.2.1). Catalysed by purine-nucleoside phosphorylase: C694_06090.
  IDP <=> ITP. ATP + IDP <=> ADP + ITP (R00722, EC 2.7.4.6). Catalysed by nucleoside-diphosphate kinase: ndk.
  dAMP <=> dADP. ATP + dAMP <=> ADP + dADP (R01547, EC 2.7.4.3). Catalysed by adenylate kinase: adk.
  dAMP => Deoxyadenosine. dAMP + H2O <=> Deoxyadenosine + Orthophosphate (R02088, EC 3.1.3.5). Catalysed by 5'/3'-nucleotidase: surE.
  Deoxyadenosine <=> Adenine. Deoxyadenosine + Orthophosphate <=> Adenine + 2-Deoxy-D-ribose 1-phosphate (R02557, EC 2.4.2.1). Catalysed by purine-nucleoside phosphorylase: C694_06090.

Modules complete in this genome:
  Adenine ribonucleotide biosynthesis, IMP => ADP,ATP (M00049)
  Guanine ribonucleotide biosynthesis, IMP => GDP,GTP (M00050)
  Pyrimidine ribonucleotide biosynthesis, UMP => UDP/UTP,CDP/CTP (M00052)
  Deoxyribonucleotide biosynthesis, ADP/GDP/CDP/UDP => dATP/dGTP/dCTP/dUTP (M00053)
  Pyrimidine deoxyribonucleotide biosynthesis, UDP => dTTP (M00938)
